One subsystem of Bacteroides_ovatus_MODEL (pavan-kumar-s/community_modelling), a genome-scale metabolic model of Bacteroides ovatus: 15 reactions and 16 genes.
The model file names no subsystems; reactions are grouped by the subsystem or pathway that their identifiers have in BiGG, VMH, KEGG or MetaCyc, so a group may be only a fragment of its pathway.

- H2 [cytosol] ⇌ H2 [extracellular space]. hydrogen transport via diffusion (extracellular to periplasm), no gene assigned.
- D-Glucose [extracellular space] + Phosphoenolpyruvate [cytosol] → D-glucose-6-phosphate [cytosol] + Pyruvate [cytosol]. D-glucose transport via PEP:Pyr PTS, no gene assigned.
- Phosphoenolpyruvate [cytosol] + CELB [extracellular space] ⇌ Pyruvate [cytosol] + cellobiose 6-phoshate [cytosol]. cellobiose transport via PEP:Pyr PTS, encoded by Bacteroides_ovatus.CDS.2555.
- H+ [extracellular space] + Deoxyuridine [extracellular space] ⇌ H+ [cytosol] + Deoxyuridine [cytosol]. deoxyuridine transport in via proton symport (periplasm), encoded by Bacteroides_ovatus.CDS.2169.
- H+ [extracellular space] + Xylose [extracellular space] ⇌ H+ [cytosol] + Xylose [cytosol]. D-xylose transport in via proton symport, encoded by (Bacteroides_ovatus.CDS.2461 and Bacteroides_ovatus.CDS.3293) or Bacteroides_ovatus.CDS.3660.
- H+ [extracellular space] + Deoxyguanosine [extracellular space] ⇌ H+ [cytosol] + Deoxyguanosine [cytosol]. deoxyguanosine transport in via proton symport (periplasm), encoded by Bacteroides_ovatus.CDS.2169.
- H+ [extracellular space] + D-Galacturonate [extracellular space] ⇌ H+ [cytosol] + D-Galacturonate [cytosol]. D-galacturonate transport via proton symport, reversible (EC 2.A.1.14.-), encoded by Bacteroides_ovatus.CDS.1470.
- H2O [cytosol] + ATP [cytosol] + crotonobetaine [extracellular space] → ADP [cytosol] + Phosphate [cytosol] + H+ [cytosol] + crotonobetaine [cytosol]. Crotono-betaine ABC transport, encoded by Bacteroides_ovatus.CDS.3557 and Bacteroides_ovatus.CDS.3559 and Bacteroides_ovatus.CDS.3558.
- H+ [extracellular space] + L-Rhamnose [extracellular space] ⇌ H+ [cytosol] + L-Rhamnose [cytosol]. L-rhamnose transport via proton symport, encoded by Bacteroides_ovatus.CDS.1004.
- H2O [cytosol] + ATP [cytosol] + Calomide [extracellular space] → ADP [cytosol] + Phosphate [cytosol] + H+ [cytosol] + Calomide [cytosol]. Adenosylcobalamin transport via ABC system (periplasm) (EC 3.6.3.33), encoded by (Bacteroides_ovatus.CDS.1399 and Bacteroides_ovatus.CDS.5269) or (Bacteroides_ovatus.CDS.1400 and Bacteroides_ovatus.CDS.5268) or (Bacteroides_ovatus.CDS.5271 and Bacteroides_ovatus.CDS.1398).
- L-Alanine [extracellular space] + H+ [extracellular space] ⇌ L-Alanine [cytosol] + H+ [cytosol]. L-alanine transport in via proton symport, no gene assigned.
- H+ [extracellular space] + L-Threonine [extracellular space] ⇌ H+ [cytosol] + L-Threonine [cytosol]. THRt2, no gene assigned.
- H+ [extracellular space] + L-Tryptophan [extracellular space] ⇌ L-Tryptophan [cytosol] + H+ [cytosol]. L-tryptophan transport in via proton symport (EC 2.A.3.1.-), no gene assigned.
- H+ [extracellular space] + L-Proline [extracellular space] ⇌ L-Proline [cytosol] + H+ [cytosol]. L-proline transport in via proton symport, no gene assigned.
- 1,2-Diacyl-sn-glycerol dioctadecanoyl [extracellular space] → 1,2-Diacyl-sn-glycerol dioctadecanoyl [cytosol]. 1,2 diacylglycerol transport via flipping (periplasm to cytoplasm, n-C18:0), no gene assigned.

Subsystem: Transport, Inner Membrane